Secondary Metabolites: Methylerythritol Phosphate and Polyisoprenoid Biosynthesis (SMP0446643)

Organism: Prevotella bivia DSM 20514
Category: Metabolite Pathway / Metabolic
Propagated by homology from SMP0000974

Description
The biosynthesis of isoprenoids starts with a D-glyceraldehyde 3-phosphate interacting with a hydrogen ion through a 1-deoxyxylulose-5-phosphate synthase resulting in a carbon dioxide and 1-Deoxy-D-xylulose. The latter compound then interacts with a hydrogen ion through a NADPH driven 1-deoxy-D-xylulose 5-phosphate reductoisomerase resulting in a NADP and a 2-C-methyl-D-erythritol 4-phosphate. The latter compound then interacts with a cytidine triphosphate and a hydrogen ion through a 4-diphosphocytidyl-2C-methyl-D-erythritol synthase resulting in a pyrophosphate and a 4-(cytidine 5'-diphospho)-2-C-methyl-D-erythritol. The latter compound is then phosphorylated through an ATP driven 4-diphosphocytidyl-2-C-methylerythritol kinase resulting in a release of an ADP, a hydrogen ion and a 2-phospho-4-(cytidine 5'-diphospho)-2-C-methyl-D-erythritol. The latter compound then interacts with a 2C-methyl-D-erythritol 2,4-cyclodiphosphate synthase resulting in the release of a 2-C-methyl-D-erythritol-2,4-cyclodiphosphate resulting in the release of a cytidine monophosphate and 2-C-methyl-D-erythritol-2,4-cyclodiphosphate. The latter compound then interacts with a reduced flavodoxin through a 1-hydroxy-2-methyl-2-(E)-butenyl 4-diphosphate synthase resulting in the release of a water molecule, a hydrogen ion, an oxidized flavodoxin and a 1-hydroxy-2-methyl-2-(E)-butenyl 4-diphosphate. The compound 1-hydroxy-2-methyl-2-(E)-butenyl 4-diphosphate can interact with an NADPH,a hydrogen ion through a 1-hydroxy-2-methyl-2-(E)-butenyl 4-diphosphate reductase resulting in a NADP, a water molecule and either a Dimethylallylpyrophosphate or a Isopentenyl pyrophosphate. These two last compounds can be are isomers that can be produced through a isopentenyl diphosphate isomerase. Dimethylallylpyrophosphate interacts with the isopentenyl pyrophosphate through a geranyl diphosphate synthase / farnesyl diphosphate synthase resulting in a pyrophosphate and a geranyl--PP. The latter compound interacts with a Isopentenyl pyrophosphate through a geranyl diphosphate synthase / farnesyl diphosphate synthase resulting in the release of a pyrophosphate and a farnesyl pyrophosphate. The latter compound interacts with isopentenyl pyrophosphate either through a undecaprenyl diphosphate synthase resulting in a release of a pyrophosphate and a di-trans,octa-cis-undecaprenyl diphosphate or through a octaprenyl diphosphate synthase resulting in a pyrophosphate and an octaprenyl diphosphate